export in Arabidopsis thaliana
Subsystem of Arnold2014_WT_cold_Loopless_100220 (HAHerrmann/FluxSamplingCol0Fum2), a genome-scale metabolic model of Arabidopsis thaliana. It holds 89 reactions.

1. Export fatty acid precursor (Ex_MACP)
   Malonyl-acyl-carrier-protein -> H+, proton + Acyl-carrier protein  (chloroplast) Closed in the default model.

Boundary reactions, cytosol, leaves the system: O2, oxygen.

Boundary reactions, cytosol, closed by default: Alanine; Arginine; Asparagine; Aspartate; Cysteine; Glutamine; Glutamate; Glycine; Histidine; Isoleucine; Leucine; Lysine; Methionine; Phenylalanine; Proline; Serine; Threonine; Tryptophan; Tyrosine; Valine; Glucose; Fructose; Sucrose; Cellulose, 3 repeat units; Maltose; Trehalose.

Boundary reactions, chloroplast, closed by default: Alanine; Arginine; Asparagine; Aspartate; Glutamine; Glutamate; Glycine; Histidine; Isoleucine; Leucine; Lysine; Methionine; Phenylalanine; Proline; Serine; Threonine; Tryptophan; Tyrosine; Starch, X+3 glucose units.

Boundary reactions, mitochondrion, closed by default: Alanine; Asparagine; Aspartate; Cysteine; Glutamine; Glutamate; Glycine; Histidine; Isoleucine; Leucine; Lysine; Methionine; Phenylalanine; Proline; Serine; Threonine; Tryptophan; Tyrosine; Valine.

Boundary reactions, peroxisome, closed by default: Alanine; Arginine; Asparagine; Aspartate; Cysteine; Glutamine; Glutamate; Glycine; Histidine; Isoleucine; Leucine; Lysine; Methionine; Phenylalanine; Proline; Serine; Threonine; Tryptophan; Tyrosine; Valine.

Boundary reactions, mitochondrion, leaves the system: Arginine.

Boundary reactions, chloroplast, leaves the system: Cysteine; Valine.